Oscillatoria-nigro-viridis (paromita98/RECONSTRUCTION-OF-GENOME-SCALE-METABOLIC-MODEL): mandelate degradation I
Organism: an organism or community that the file does not name
11 reactions and 4 genes.

1. 4-hydroxybenzaldehyde:NAD+ oxidoreductase, EC 1.2.1.28
   H2O + NAD + p-Hydroxybenzaldehyde ⇌ 2 H+ + NADH + 4-Hydroxybenzoate  (cytosol)
   Genes: NC_019729_1_3263747_3262245

2. 4-Hydroxybenzaldehyde:NADP+ oxidoreductase, EC 1.2.1.7
   H2O + NADP + p-Hydroxybenzaldehyde ⇌ 2 H+ + NADPH + 4-Hydroxybenzoate  (cytosol)
   Genes: NC_019729_1_6496463_6495195

3. Benzaldehyde:NAD+ oxidoreductase, EC 1.2.1.29
   H2O + NAD + Benzaldehyde ⇌ 2 H+ + NADH + Benzoate  (cytosol)
   Genes: NC_019729_1_3263756_3262269

4. benzaldehyde:NADP+ oxidoreductase, EC 1.2.1.7
   H2O + NADP + Benzaldehyde ⇌ 2 H+ + NADPH + Benzoate  (cytosol)
   Genes: NC_019729_1_6496463_6495195

5. p-Methylbenzaldehyde:NADP+ oxidoreductase, EC 1.2.1.7
   H2O + NADP + p-Tolualdehyde ⇌ 2 H+ + NADPH + Toluate  (cytosol)
   Genes: NC_019729_1_153372_151996 or NC_019729_1_6496463_6495195

6. Benzaldehyde dehydrogenase, EC 1.2.1.7
   H2O + NAD + p-Tolualdehyde ⇌ 2 H+ + NADH + Toluate  (cytosol)
   Genes: NC_019729_1_6496463_6495195

7. rxn03934, EC 1.2.1.7
   H2O + NADP + o-Tolualdehyde ⇌ 2 H+ + NADPH + o-Toluate  (cytosol)
   Genes: NC_019729_1_153372_151996 or NC_019729_1_6496463_6495195

8. rxn03935, EC 1.2.1.7
   H2O + NADP + m-Tolualdehyde ⇌ 2 H+ + NADPH + m-toluate  (cytosol)
   Genes: NC_019729_1_153372_151996 or NC_019729_1_6496463_6495195

9. Benzaldehyde dehydrogenase, EC 1.2.1.7
   H2O + NAD + m-Tolualdehyde ⇌ 2 H+ + NADH + m-toluate  (cytosol)
   Genes: NC_019729_1_6496463_6495195

10. 3-hydroxybenzaldehyde:NADP+ oxidoreductase, EC 1.2.1.7
   H2O + NADP + 3-Hydroxybenzaldehyde ⇌ 2 H+ + NADPH + 3-Hydroxybenzoate  (cytosol)
   Genes: NC_019729_1_6496463_6495195

11. 3-hydroxybenzaldehyde:NAD+ oxidoreductase, EC 1.2.1.28
   H2O + NAD + 3-Hydroxybenzaldehyde ⇌ 2 H+ + NADH + 3-Hydroxybenzoate  (cytosol)
   Genes: NC_019729_1_3263747_3262245